Inositol phosphate metabolism in Limosilactobacillus reuteri
Subsystem of Lactobacillus reuteri strain KLR2001 (Tjmoutinho/Lactobacillus), a genome-scale metabolic model of Limosilactobacillus reuteri. It holds 3 reactions and 2 genes.
The model file names no subsystems; reactions are grouped by the subsystem or pathway that their identifiers have in BiGG, VMH, KEGG or MetaCyc, so a group may be only a fragment of its pathway.

1. 1D-myo-Inositol 1-phosphate phosphohydrolase, EC 3.1.3.25
   H2O + Inositol 1-phosphate => Phosphate + L-Inositol  (cytosol)
   Genes: 1598_._293_._peg_._446

2. 1D-myo-Inositol 4-phosphate phosphohydrolase, EC 3.1.3.25
   H2O + Inositol 4-phosphate => Phosphate + L-Inositol  (cytosol)
   Genes: 1598_._293_._peg_._446

3. 3D-(3,5/4)-Trihydroxycyclohexane-1,2-dione acylhydrolase (decyclizing), EC 3.7.1.-, 3.7.1.22
   H2O + DKDI => H+ + 5-Deoxy glucuronic acid  (cytosol)
   Genes: 1598_._293_._peg_._2155